ecModel (SysBioChalmers/EnzymeConstrained_humanModels): Reactions with no subsystem (part 2 of 5)
Organism: Homo sapiens
2024 reactions and 2024 genes.

411. prot_P11117_exchange
   → prot_P11117  (extracellular)
   Genes: ACP2

412. prot_P11150_exchange
   → prot_P11150  (extracellular)
   Genes: LIPC

413. prot_P11172_exchange
   → prot_P11172  (extracellular)
   Genes: UMPS

414. prot_P11177_exchange
   → prot_P11177  (extracellular)
   Genes: PDHB

415. prot_P11182_exchange
   → prot_P11182  (extracellular)
   Genes: DBT

416. prot_P11216_exchange
   → prot_P11216  (extracellular)
   Genes: PYGB

417. prot_P11274_exchange
   → prot_P11274  (extracellular)
   Genes: BCR

418. prot_P11309_exchange
   → prot_P11309  (extracellular)
   Genes: PIM1

419. prot_P11310_exchange
   → prot_P11310  (extracellular)
   Genes: ACADM

420. prot_P11362_exchange
   → prot_P11362  (extracellular)
   Genes: FGFR1

421. prot_P11413_exchange
   → prot_P11413  (extracellular)
   Genes: G6PD

422. prot_P11498_exchange
   → prot_P11498  (extracellular)
   Genes: PC

423. prot_P11586_exchange
   → prot_P11586  (extracellular)
   Genes: MTHFD1

424. prot_P11712_exchange
   → prot_P11712  (extracellular)
   Genes: CYP2C9

425. prot_P11766_exchange
   → prot_P11766  (extracellular)
   Genes: ADH5

426. prot_P11801_exchange
   → prot_P11801  (extracellular)
   Genes: PSKH1

427. prot_P11802_exchange
   → prot_P11802  (extracellular)
   Genes: CDK4

428. prot_P11908_exchange
   → prot_P11908  (extracellular)
   Genes: PRPS2

429. prot_P11926_exchange
   → prot_P11926  (extracellular)
   Genes: ODC1

430. prot_P12074_exchange
   → prot_P12074  (extracellular)
   Genes: COX6A1

431. prot_P12081_exchange
   → prot_P12081  (extracellular)
   Genes: HARS1

432. prot_P12268_exchange
   → prot_P12268  (extracellular)
   Genes: IMPDH2

433. prot_P12277_exchange
   → prot_P12277  (extracellular)
   Genes: CKB

434. prot_P12694_exchange
   → prot_P12694  (extracellular)
   Genes: BCKDHA

435. prot_P12931_exchange
   → prot_P12931  (extracellular)
   Genes: SRC

436. prot_P12955_exchange
   → prot_P12955  (extracellular)
   Genes: PEPD

437. prot_P13073_exchange
   → prot_P13073  (extracellular)
   Genes: COX4I1

438. prot_P13196_exchange
   → prot_P13196  (extracellular)
   Genes: ALAS1

439. prot_P13497_exchange
   → prot_P13497  (extracellular)
   Genes: BMP1

440. prot_P13639_exchange
   → prot_P13639  (extracellular)
   Genes: EEF2

441. prot_P13674_exchange
   → prot_P13674  (extracellular)
   Genes: P4HA1

442. prot_P13716_exchange
   → prot_P13716  (extracellular)
   Genes: ALAD

443. prot_P13804_exchange
   → prot_P13804  (extracellular)
   Genes: ETFA

444. prot_P13807_exchange
   → prot_P13807  (extracellular)
   Genes: GYS1

445. prot_P13861_exchange
   → prot_P13861  (extracellular)
   Genes: PRKAR2A

446. prot_P13929_exchange
   → prot_P13929  (extracellular)
   Genes: ENO3

447. prot_P13995_exchange
   → prot_P13995  (extracellular)
   Genes: MTHFD2

448. prot_P14060_exchange
   → prot_P14060  (extracellular)
   Genes: HSD3B1

449. prot_P14314_exchange
   → prot_P14314  (extracellular)
   Genes: PRKCSH

450. prot_P14324_exchange
   → prot_P14324  (extracellular)
   Genes: FDPS

451. prot_P14550_exchange
   → prot_P14550  (extracellular)
   Genes: AKR1A1

452. prot_P14618_exchange
   → prot_P14618  (extracellular)
   Genes: PKM

453. prot_P14621_exchange
   → prot_P14621  (extracellular)
   Genes: ACYP2

454. prot_P14854_exchange
   → prot_P14854  (extracellular)
   Genes: COX6B1

455. prot_P14868_exchange
   → prot_P14868  (extracellular)
   Genes: DARS1

456. prot_P14902_exchange
   → prot_P14902  (extracellular)
   Genes: IDO1

457. prot_P14927_exchange
   → prot_P14927  (extracellular)
   Genes: UQCRB

458. prot_P15056_exchange
   → prot_P15056  (extracellular)
   Genes: BRAF

459. prot_P15090_exchange
   → prot_P15090  (extracellular)
   Genes: FABP4

460. prot_P15104_exchange
   → prot_P15104  (extracellular)
   Genes: GLUL

461. prot_P15121_exchange
   → prot_P15121  (extracellular)
   Genes: AKR1B1

462. prot_P15144_exchange
   → prot_P15144  (extracellular)
   Genes: ANPEP

463. prot_P15289_exchange
   → prot_P15289  (extracellular)
   Genes: ARSA

464. prot_P15291_exchange
   → prot_P15291  (extracellular)
   Genes: B4GALT1

465. prot_P15428_exchange
   → prot_P15428  (extracellular)
   Genes: HPGD

466. prot_P15531_exchange
   → prot_P15531  (extracellular)
   Genes: NME1

467. prot_P15559_exchange
   → prot_P15559  (extracellular)
   Genes: NQO1

468. prot_P15586_exchange
   → prot_P15586  (extracellular)
   Genes: GNS

469. prot_P15735_exchange
   → prot_P15735  (extracellular)
   Genes: PHKG2

470. prot_P15848_exchange
   → prot_P15848  (extracellular)
   Genes: ARSB

471. prot_P15907_exchange
   → prot_P15907  (extracellular)
   Genes: ST6GAL1

472. prot_P15954_exchange
   → prot_P15954  (extracellular)
   Genes: COX7C

473. prot_P16152_exchange
   → prot_P16152  (extracellular)
   Genes: CBR1

474. prot_P16219_exchange
   → prot_P16219  (extracellular)
   Genes: ACADS

475. prot_P16278_exchange
   → prot_P16278  (extracellular)
   Genes: GLB1

476. prot_P16298_exchange
   → prot_P16298  (extracellular)
   Genes: PPP3CB

477. prot_P16591_exchange
   → prot_P16591  (extracellular)
   Genes: FER

478. prot_P16615_exchange
   → prot_P16615  (extracellular)
   Genes: ATP2A2

479. prot_P16662_exchange
   → prot_P16662  (extracellular)
   Genes: UGT2B7

480. prot_P16885_exchange
   → prot_P16885  (extracellular)
   Genes: ENSG00000197943

481. prot_P16930_exchange
   → prot_P16930  (extracellular)
   Genes: FAH

482. prot_P17050_exchange
   → prot_P17050  (extracellular)
   Genes: NAGA

483. prot_P17174_exchange
   → prot_P17174  (extracellular)
   Genes: GOT1

484. prot_P17252_exchange
   → prot_P17252  (extracellular)
   Genes: PRKCA

485. prot_P17405_exchange
   → prot_P17405  (extracellular)
   Genes: SMPD1

486. prot_P17516_exchange
   → prot_P17516  (extracellular)
   Genes: AKR1C4

487. prot_P17568_exchange
   → prot_P17568  (extracellular)
   Genes: NDUFB7

488. prot_P17612_exchange
   → prot_P17612  (extracellular)
   Genes: PRKACA

489. prot_P17706_exchange
   → prot_P17706  (extracellular)
   Genes: PTPN2

490. prot_P17707_exchange
   → prot_P17707  (extracellular)
   Genes: AMD1

491. prot_P17752_exchange
   → prot_P17752  (extracellular)
   Genes: TPH1

492. prot_P17812_exchange
   → prot_P17812  (extracellular)
   Genes: CTPS1

493. prot_P17858_exchange
   → prot_P17858  (extracellular)
   Genes: PFKL

494. prot_P17900_exchange
   → prot_P17900  (extracellular)
   Genes: GM2A

495. prot_P18031_exchange
   → prot_P18031  (extracellular)
   Genes: PTPN1

496. prot_P18405_exchange
   → prot_P18405  (extracellular)
   Genes: SRD5A1

497. prot_P18433_exchange
   → prot_P18433  (extracellular)
   Genes: PTPRA

498. prot_P18545_exchange
   → prot_P18545  (extracellular)
   Genes: PDE6G

499. prot_P18669_exchange
   → prot_P18669  (extracellular)
   Genes: PGAM1

500. prot_P18827_exchange
   → prot_P18827  (extracellular)
   Genes: SDC1

501. prot_P18859_exchange
   → prot_P18859  (extracellular)
   Genes: ATP5PF

502. prot_P19174_exchange
   → prot_P19174  (extracellular)
   Genes: PLCG1

503. prot_P19367_exchange
   → prot_P19367  (extracellular)
   Genes: HK1

504. prot_P19387_exchange
   → prot_P19387  (extracellular)
   Genes: POLR2C

505. prot_P19388_exchange
   → prot_P19388  (extracellular)
   Genes: POLR2E

506. prot_P19404_exchange
   → prot_P19404  (extracellular)
   Genes: NDUFV2

507. prot_P19440_exchange
   → prot_P19440  (extracellular)
   Genes: GGT1

508. prot_P19525_exchange
   → prot_P19525  (extracellular)
   Genes: EIF2AK2

509. prot_P19526_exchange
   → prot_P19526  (extracellular)
   Genes: FUT1

510. prot_P19623_exchange
   → prot_P19623  (extracellular)
   Genes: SRM

511. prot_P19784_exchange
   → prot_P19784  (extracellular)
   Genes: CSNK2A2

512. prot_P19801_exchange
   → prot_P19801  (extracellular)
   Genes: AOC1

513. prot_P19961_exchange
   → prot_P19961  (extracellular)
   Genes: AMY2B

514. prot_P19971_exchange
   → prot_P19971  (extracellular)
   Genes: TYMP

515. prot_P20020_exchange
   → prot_P20020  (extracellular)
   Genes: ATP2B1

516. prot_P20594_exchange
   → prot_P20594  (extracellular)
   Genes: NPR2

517. prot_P20674_exchange
   → prot_P20674  (extracellular)
   Genes: COX5A

518. prot_P20815_exchange
   → prot_P20815  (extracellular)
   Genes: CYP3A5

519. prot_P20839_exchange
   → prot_P20839  (extracellular)
   Genes: IMPDH1

520. prot_P20933_exchange
   → prot_P20933  (extracellular)
   Genes: AGA

521. prot_P21127_exchange
   → prot_P21127  (extracellular)
   Genes: CDK11B

522. prot_P21266_exchange
   → prot_P21266  (extracellular)
   Genes: GSTM3

523. prot_P21281_exchange
   → prot_P21281  (extracellular)
   Genes: ATP6V1B2

524. prot_P21283_exchange
   → prot_P21283  (extracellular)
   Genes: ATP6V1C1

525. prot_P21399_exchange
   → prot_P21399  (extracellular)
   Genes: ACO1

526. prot_P21439_exchange
   → prot_P21439  (extracellular)
   Genes: ABCB4

527. prot_P21549_exchange
   → prot_P21549  (extracellular)
   Genes: AGXT

528. prot_P21589_exchange
   → prot_P21589  (extracellular)
   Genes: NT5E

529. prot_P21673_exchange
   → prot_P21673  (extracellular)
   Genes: SAT1

530. prot_P21675_exchange
   → prot_P21675  (extracellular)
   Genes: TAF1

531. prot_P21860_exchange
   → prot_P21860  (extracellular)
   Genes: ERBB3

532. prot_P21912_exchange
   → prot_P21912  (extracellular)
   Genes: SDHB

533. prot_P21953_exchange
   → prot_P21953  (extracellular)
   Genes: BCKDHB

534. prot_P21964_exchange
   → prot_P21964  (extracellular)
   Genes: COMT

535. prot_P22033_exchange
   → prot_P22033  (extracellular)
   Genes: MMUT

536. prot_P22083_exchange
   → prot_P22083  (extracellular)
   Genes: FUT4

537. prot_P22102_exchange
   → prot_P22102  (extracellular)
   Genes: GART

538. prot_P22234_exchange
   → prot_P22234  (extracellular)
   Genes: PAICS

539. prot_P22303_exchange
   → prot_P22303  (extracellular)
   Genes: ACHE

540. prot_P22304_exchange
   → prot_P22304  (extracellular)
   Genes: IDS

541. prot_P22307_exchange
   → prot_P22307  (extracellular)
   Genes: SCP2

542. prot_P22309_exchange
   → prot_P22309  (extracellular)
   Genes: UGT1A1

543. prot_P22352_exchange
   → prot_P22352  (extracellular)
   Genes: GPX3

544. prot_P22392_exchange
   → prot_P22392  (extracellular)
   Genes: NME2

545. prot_P22413_exchange
   → prot_P22413  (extracellular)
   Genes: ENPP1

546. prot_P22455_exchange
   → prot_P22455  (extracellular)
   Genes: FGFR4

547. prot_P22680_exchange
   → prot_P22680  (extracellular)
   Genes: CYP7A1

548. prot_P22694_exchange
   → prot_P22694  (extracellular)
   Genes: PRKACB

549. prot_P22695_exchange
   → prot_P22695  (extracellular)
   Genes: UQCRC2

550. prot_P22830_exchange
   → prot_P22830  (extracellular)
   Genes: FECH

551. prot_P23219_exchange
   → prot_P23219  (extracellular)
   Genes: PTGS1

552. prot_P23368_exchange
   → prot_P23368  (extracellular)
   Genes: ME2

553. prot_P23378_exchange
   → prot_P23378  (extracellular)
   Genes: GLDC

554. prot_P23381_exchange
   → prot_P23381  (extracellular)
   Genes: WARS1

555. prot_P23434_exchange
   → prot_P23434  (extracellular)
   Genes: GCSH

556. prot_P23443_exchange
   → prot_P23443  (extracellular)
   Genes: RPS6KB1

557. prot_P23458_exchange
   → prot_P23458  (extracellular)
   Genes: JAK1

558. prot_P23467_exchange
   → prot_P23467  (extracellular)
   Genes: PTPRB

559. prot_P23468_exchange
   → prot_P23468  (extracellular)
   Genes: PTPRD

560. prot_P23469_exchange
   → prot_P23469  (extracellular)
   Genes: PTPRE

561. prot_P23470_exchange
   → prot_P23470  (extracellular)
   Genes: PTPRG

562. prot_P23526_exchange
   → prot_P23526  (extracellular)
   Genes: AHCY

563. prot_P23634_exchange
   → prot_P23634  (extracellular)
   Genes: ATP2B4

564. prot_P23677_exchange
   → prot_P23677  (extracellular)
   Genes: ITPKA

565. prot_P23743_exchange
   → prot_P23743  (extracellular)
   Genes: DGKA

566. prot_P23786_exchange
   → prot_P23786  (extracellular)
   Genes: CPT2

567. prot_P23919_exchange
   → prot_P23919  (extracellular)
   Genes: DTYMK

568. prot_P23921_exchange
   → prot_P23921  (extracellular)
   Genes: RRM1

569. prot_P24311_exchange
   → prot_P24311  (extracellular)
   Genes: COX7B

570. prot_P24539_exchange
   → prot_P24539  (extracellular)
   Genes: ATP5PB

571. prot_P24557_exchange
   → prot_P24557  (extracellular)
   Genes: TBXAS1

572. prot_P24666_exchange
   → prot_P24666  (extracellular)
   Genes: ACP1

573. prot_P24723_exchange
   → prot_P24723  (extracellular)
   Genes: PRKCH

574. prot_P24752_exchange
   → prot_P24752  (extracellular)
   Genes: ACAT1

575. prot_P24928_exchange
   → prot_P24928  (extracellular)
   Genes: ENSG00000181222

576. prot_P24941_exchange
   → prot_P24941  (extracellular)
   Genes: CDK2

577. prot_P25325_exchange
   → prot_P25325  (extracellular)
   Genes: MPST

578. prot_P25445_exchange
   → prot_P25445  (extracellular)
   Genes: FAS

579. prot_P25705_exchange
   → prot_P25705  (extracellular)
   Genes: ATP5F1A

580. prot_P25774_exchange
   → prot_P25774  (extracellular)
   Genes: CTSS

581. prot_P26045_exchange
   → prot_P26045  (extracellular)
   Genes: PTPN3

582. prot_P26358_exchange
   → prot_P26358  (extracellular)
   Genes: DNMT1

583. prot_P26440_exchange
   → prot_P26440  (extracellular)
   Genes: IVD

584. prot_P26572_exchange
   → prot_P26572  (extracellular)
   Genes: MGAT1

585. prot_P26639_exchange
   → prot_P26639  (extracellular)
   Genes: TARS1

586. prot_P26640_exchange
   → prot_P26640  (extracellular)
   Genes: VARS1

587. prot_P27037_exchange
   → prot_P27037  (extracellular)
   Genes: ACVR2A

588. prot_P27144_exchange
   → prot_P27144  (extracellular)
   Genes: AK4

589. prot_P27338_exchange
   → prot_P27338  (extracellular)
   Genes: MAOB

590. prot_P27361_exchange
   → prot_P27361  (extracellular)
   Genes: MAPK3

591. prot_P27448_exchange
   → prot_P27448  (extracellular)
   Genes: MARK3

592. prot_P27449_exchange
   → prot_P27449  (extracellular)
   Genes: ATP6V0C

593. prot_P27469_exchange
   → prot_P27469  (extracellular)
   Genes: G0S2

594. prot_P27544_exchange
   → prot_P27544  (extracellular)
   Genes: CERS1

595. prot_P27707_exchange
   → prot_P27707  (extracellular)
   Genes: DCK

596. prot_P27708_exchange
   → prot_P27708  (extracellular)
   Genes: CAD

597. prot_P27815_exchange
   → prot_P27815  (extracellular)
   Genes: PDE4A

598. prot_P27986_exchange
   → prot_P27986  (extracellular)
   Genes: PIK3R1

599. prot_P27987_exchange
   → prot_P27987  (extracellular)
   Genes: ITPKB

600. prot_P28161_exchange
   → prot_P28161  (extracellular)
   Genes: GSTM2

601. prot_P28330_exchange
   → prot_P28330  (extracellular)
   Genes: ACADL

602. prot_P28331_exchange
   → prot_P28331  (extracellular)
   Genes: NDUFS1

603. prot_P28340_exchange
   → prot_P28340  (extracellular)
   Genes: POLD1

604. prot_P28482_exchange
   → prot_P28482  (extracellular)
   Genes: MAPK1

605. prot_P28562_exchange
   → prot_P28562  (extracellular)
   Genes: DUSP1

606. prot_P28827_exchange
   → prot_P28827  (extracellular)
   Genes: PTPRM

607. prot_P28838_exchange
   → prot_P28838  (extracellular)
   Genes: LAP3

608. prot_P29074_exchange
   → prot_P29074  (extracellular)
   Genes: PTPN4

609. prot_P29218_exchange
   → prot_P29218  (extracellular)
   Genes: IMPA1

610. prot_P29317_exchange
   → prot_P29317  (extracellular)
   Genes: EPHA2

611. prot_P29323_exchange
   → prot_P29323  (extracellular)
   Genes: EPHB2

612. prot_P29350_exchange
   → prot_P29350  (extracellular)
   Genes: PTPN6

613. prot_P29401_exchange
   → prot_P29401  (extracellular)
   Genes: TKT

614. prot_P29597_exchange
   → prot_P29597  (extracellular)
   Genes: TYK2

615. prot_P30038_exchange
   → prot_P30038  (extracellular)
   Genes: ALDH4A1

616. prot_P30041_exchange
   → prot_P30041  (extracellular)
   Genes: PRDX6

617. prot_P30043_exchange
   → prot_P30043  (extracellular)
   Genes: BLVRB

618. prot_P30044_exchange
   → prot_P30044  (extracellular)
   Genes: PRDX5

619. prot_P30048_exchange
   → prot_P30048  (extracellular)
   Genes: PRDX3

620. prot_P30049_exchange
   → prot_P30049  (extracellular)
   Genes: ATP5F1D

621. prot_P30084_exchange
   → prot_P30084  (extracellular)
   Genes: ECHS1

622. prot_P30085_exchange
   → prot_P30085  (extracellular)
   Genes: CMPK1

623. prot_P30153_exchange
   → prot_P30153  (extracellular)
   Genes: PPP2R1A

624. prot_P30154_exchange
   → prot_P30154  (extracellular)
   Genes: PPP2R1B

625. prot_P30291_exchange
   → prot_P30291  (extracellular)
   Genes: WEE1

626. prot_P30304_exchange
   → prot_P30304  (extracellular)
   Genes: CDC25A

627. prot_P30305_exchange
   → prot_P30305  (extracellular)
   Genes: CDC25B

628. prot_P30307_exchange
   → prot_P30307  (extracellular)
   Genes: CDC25C

629. prot_P30519_exchange
   → prot_P30519  (extracellular)
   Genes: HMOX2

630. prot_P30520_exchange
   → prot_P30520  (extracellular)
   Genes: ADSS2

631. prot_P30530_exchange
   → prot_P30530  (extracellular)
   Genes: AXL

632. prot_P30566_exchange
   → prot_P30566  (extracellular)
   Genes: ADSL

633. prot_P30793_exchange
   → prot_P30793  (extracellular)
   Genes: GCH1

634. prot_P30837_exchange
   → prot_P30837  (extracellular)
   Genes: ALDH1B1

635. prot_P30876_exchange
   → prot_P30876  (extracellular)
   Genes: POLR2B

636. prot_P31040_exchange
   → prot_P31040  (extracellular)
   Genes: SDHA

637. prot_P31153_exchange
   → prot_P31153  (extracellular)
   Genes: MAT2A

638. prot_P31213_exchange
   → prot_P31213  (extracellular)
   Genes: SRD5A2

639. prot_P31321_exchange
   → prot_P31321  (extracellular)
   Genes: PRKAR1B

640. prot_P31323_exchange
   → prot_P31323  (extracellular)
   Genes: PRKAR2B

641. prot_P31327_exchange
   → prot_P31327  (extracellular)
   Genes: CPS1

642. prot_P31350_exchange
   → prot_P31350  (extracellular)
   Genes: RRM2

643. prot_P31512_exchange
   → prot_P31512  (extracellular)
   Genes: FMO4

644. prot_P31749_exchange
   → prot_P31749  (extracellular)
   Genes: AKT1

645. prot_P31751_exchange
   → prot_P31751  (extracellular)
   Genes: AKT2

646. prot_P31930_exchange
   → prot_P31930  (extracellular)
   Genes: UQCRC1

647. prot_P31937_exchange
   → prot_P31937  (extracellular)
   Genes: HIBADH

648. prot_P31939_exchange
   → prot_P31939  (extracellular)
   Genes: ATIC

649. prot_P32019_exchange
   → prot_P32019  (extracellular)
   Genes: INPP5B

650. prot_P32119_exchange
   → prot_P32119  (extracellular)
   Genes: PRDX2

651. prot_P32189_exchange
   → prot_P32189  (extracellular)
   Genes: GK

652. prot_P32320_exchange
   → prot_P32320  (extracellular)
   Genes: CDA

653. prot_P32321_exchange
   → prot_P32321  (extracellular)
   Genes: DCTD

654. prot_P32322_exchange
   → prot_P32322  (extracellular)
   Genes: PYCR1

655. prot_P32929_exchange
   → prot_P32929  (extracellular)
   Genes: CTH

656. prot_P33121_exchange
   → prot_P33121  (extracellular)
   Genes: ACSL1

657. prot_P33316_exchange
   → prot_P33316  (extracellular)
   Genes: DUT

658. prot_P33527_exchange
   → prot_P33527  (extracellular)
   Genes: ABCC1

659. prot_P33908_exchange
   → prot_P33908  (extracellular)
   Genes: MAN1A1

660. prot_P33981_exchange
   → prot_P33981  (extracellular)
   Genes: TTK

661. prot_P34059_exchange
   → prot_P34059  (extracellular)
   Genes: GALNS

662. prot_P34896_exchange
   → prot_P34896  (extracellular)
   Genes: SHMT1

663. prot_P34897_exchange
   → prot_P34897  (extracellular)
   Genes: SHMT2

664. prot_P34913_exchange
   → prot_P34913  (extracellular)
   Genes: EPHX2

665. prot_P34925_exchange
   → prot_P34925  (extracellular)
   Genes: RYK

666. prot_P34949_exchange
   → prot_P34949  (extracellular)
   Genes: MPI

667. prot_P35269_exchange
   → prot_P35269  (extracellular)
   Genes: GTF2F1

668. prot_P35270_exchange
   → prot_P35270  (extracellular)
   Genes: SPR

669. prot_P35475_exchange
   → prot_P35475  (extracellular)
   Genes: IDUA

670. prot_P35520_exchange
   → prot_P35520  (extracellular)
   Genes: CBS

671. prot_P35573_exchange
   → prot_P35573  (extracellular)
   Genes: AGL

672. prot_P35590_exchange
   → prot_P35590  (extracellular)
   Genes: TIE1

673. prot_P35610_exchange
   → prot_P35610  (extracellular)
   Genes: SOAT1

674. prot_P35658_exchange
   → prot_P35658  (extracellular)
   Genes: NUP214

675. prot_P35790_exchange
   → prot_P35790  (extracellular)
   Genes: CHKA

676. prot_P35813_exchange
   → prot_P35813  (extracellular)
   Genes: PPM1A

677. prot_P35914_exchange
   → prot_P35914  (extracellular)
   Genes: HMGCL

678. prot_P36507_exchange
   → prot_P36507  (extracellular)
   Genes: MAP2K2

679. prot_P36542_exchange
   → prot_P36542  (extracellular)
   Genes: ATP5F1C

680. prot_P36543_exchange
   → prot_P36543  (extracellular)
   Genes: ATP6V1E1

681. prot_P36551_exchange
   → prot_P36551  (extracellular)
   Genes: CPOX

682. prot_P36871_exchange
   → prot_P36871  (extracellular)
   Genes: PGM1

683. prot_P36873_exchange
   → prot_P36873  (extracellular)
   Genes: PPP1CC

684. prot_P36888_exchange
   → prot_P36888  (extracellular)
   Genes: FLT3

685. prot_P36894_exchange
   → prot_P36894  (extracellular)
   Genes: BMPR1A

686. prot_P36896_exchange
   → prot_P36896  (extracellular)
   Genes: ACVR1B

687. prot_P36897_exchange
   → prot_P36897  (extracellular)
   Genes: TGFBR1

688. prot_P36954_exchange
   → prot_P36954  (extracellular)
   Genes: POLR2I

689. prot_P36956_exchange
   → prot_P36956  (extracellular)
   Genes: SREBF1

690. prot_P36957_exchange
   → prot_P36957  (extracellular)
   Genes: DLST

691. prot_P36959_exchange
   → prot_P36959  (extracellular)
   Genes: GMPR

692. prot_P36969_exchange
   → prot_P36969  (extracellular)
   Genes: GPX4

693. prot_P37059_exchange
   → prot_P37059  (extracellular)
   Genes: HSD17B2

694. prot_P37173_exchange
   → prot_P37173  (extracellular)
   Genes: TGFBR2

695. prot_P37198_exchange
   → prot_P37198  (extracellular)
   Genes: NUP62

696. prot_P37268_exchange
   → prot_P37268  (extracellular)
   Genes: FDFT1

697. prot_P37287_exchange
   → prot_P37287  (extracellular)
   Genes: PIGA

698. prot_P37837_exchange
   → prot_P37837  (extracellular)
   Genes: TALDO1

699. prot_P38117_exchange
   → prot_P38117  (extracellular)
   Genes: ETFB

700. prot_P38571_exchange
   → prot_P38571  (extracellular)
   Genes: LIPA

701. prot_P38606_exchange
   → prot_P38606  (extracellular)
   Genes: ATP6V1A

702. prot_P39656_exchange
   → prot_P39656  (extracellular)
   Genes: DDOST

703. prot_P40261_exchange
   → prot_P40261  (extracellular)
   Genes: NNMT

704. prot_P40925_exchange
   → prot_P40925  (extracellular)
   Genes: MDH1

705. prot_P40926_exchange
   → prot_P40926  (extracellular)
   Genes: MDH2

706. prot_P40937_exchange
   → prot_P40937  (extracellular)
   Genes: RFC5

707. prot_P40939_exchange
   → prot_P40939  (extracellular)
   Genes: HADHA

708. prot_P41222_exchange
   → prot_P41222  (extracellular)
   Genes: PTGDS

709. prot_P41227_exchange
   → prot_P41227  (extracellular)
   Genes: NAA10

710. prot_P41236_exchange
   → prot_P41236  (extracellular)
   Genes: PPP1R2

711. prot_P41240_exchange
   → prot_P41240  (extracellular)
   Genes: CSK

712. prot_P41247_exchange
   → prot_P41247  (extracellular)
   Genes: PNPLA4

713. prot_P41250_exchange
   → prot_P41250  (extracellular)
   Genes: GARS1

714. prot_P41252_exchange
   → prot_P41252  (extracellular)
   Genes: IARS1

715. prot_P41279_exchange
   → prot_P41279  (extracellular)
   Genes: MAP3K8

716. prot_P41743_exchange
   → prot_P41743  (extracellular)
   Genes: PRKCI

717. prot_P42126_exchange
   → prot_P42126  (extracellular)
   Genes: ECI1

718. prot_P42285_exchange
   → prot_P42285  (extracellular)
   Genes: MTREX

719. prot_P42330_exchange
   → prot_P42330  (extracellular)
   Genes: AKR1C3

720. prot_P42336_exchange
   → prot_P42336  (extracellular)
   Genes: PIK3CA

721. prot_P42338_exchange
   → prot_P42338  (extracellular)
   Genes: PIK3CB

722. prot_P42356_exchange
   → prot_P42356  (extracellular)
   Genes: PI4KA

723. prot_P42679_exchange
   → prot_P42679  (extracellular)
   Genes: MATK

724. prot_P42680_exchange
   → prot_P42680  (extracellular)
   Genes: TEC

725. prot_P42681_exchange
   → prot_P42681  (extracellular)
   Genes: TXK

726. prot_P42684_exchange
   → prot_P42684  (extracellular)
   Genes: ABL2

727. prot_P42685_exchange
   → prot_P42685  (extracellular)
   Genes: FRK

728. prot_P42765_exchange
   → prot_P42765  (extracellular)
   Genes: ACAA2

729. prot_P42898_exchange
   → prot_P42898  (extracellular)
   Genes: MTHFR

730. prot_P43034_exchange
   → prot_P43034  (extracellular)
   Genes: PAFAH1B1

731. prot_P43155_exchange
   → prot_P43155  (extracellular)
   Genes: CRAT

732. prot_P43234_exchange
   → prot_P43234  (extracellular)
   Genes: CTSO

733. prot_P43251_exchange
   → prot_P43251  (extracellular)
   Genes: BTD

734. prot_P43304_exchange
   → prot_P43304  (extracellular)
   Genes: GPD2

735. prot_P43353_exchange
   → prot_P43353  (extracellular)
   Genes: ALDH3B1

736. prot_P43378_exchange
   → prot_P43378  (extracellular)
   Genes: PTPN9

737. prot_P43490_exchange
   → prot_P43490  (extracellular)
   Genes: NAMPT

738. prot_P45954_exchange
   → prot_P45954  (extracellular)
   Genes: ACADSB

739. prot_P45983_exchange
   → prot_P45983  (extracellular)
   Genes: MAPK8

740. prot_P45984_exchange
   → prot_P45984  (extracellular)
   Genes: MAPK9

741. prot_P45985_exchange
   → prot_P45985  (extracellular)
   Genes: MAP2K4

742. prot_P46019_exchange
   → prot_P46019  (extracellular)
   Genes: PHKA2

743. prot_P46734_exchange
   → prot_P46734  (extracellular)
   Genes: MAP2K3

744. prot_P46926_exchange
   → prot_P46926  (extracellular)
   Genes: GNPDA1

745. prot_P46976_exchange
   → prot_P46976  (extracellular)
   Genes: GYG1

746. prot_P46977_exchange
   → prot_P46977  (extracellular)
   Genes: STT3A

747. prot_P47712_exchange
   → prot_P47712  (extracellular)
   Genes: PLA2G4A

748. prot_P47895_exchange
   → prot_P47895  (extracellular)
   Genes: ALDH1A3

749. prot_P47897_exchange
   → prot_P47897  (extracellular)
   Genes: QARS1

750. prot_P47985_exchange
   → prot_P47985  (extracellular)
   Genes: UQCRFS1

751. prot_P48047_exchange
   → prot_P48047  (extracellular)
   Genes: ATP5PO

752. prot_P48060_exchange
   → prot_P48060  (extracellular)
   Genes: GLIPR1

753. prot_P48163_exchange
   → prot_P48163  (extracellular)
   Genes: ME1

754. prot_P48200_exchange
   → prot_P48200  (extracellular)
   Genes: IREB2

755. prot_P48201_exchange
   → prot_P48201  (extracellular)
   Genes: ATP5MC3

756. prot_P48426_exchange
   → prot_P48426  (extracellular)
   Genes: PIP4K2A

757. prot_P48449_exchange
   → prot_P48449  (extracellular)
   Genes: LSS

758. prot_P48454_exchange
   → prot_P48454  (extracellular)
   Genes: PPP3CC

759. prot_P48506_exchange
   → prot_P48506  (extracellular)
   Genes: GCLC

760. prot_P48507_exchange
   → prot_P48507  (extracellular)
   Genes: GCLM

761. prot_P48637_exchange
   → prot_P48637  (extracellular)
   Genes: GSS

762. prot_P48651_exchange
   → prot_P48651  (extracellular)
   Genes: PTDSS1

763. prot_P48728_exchange
   → prot_P48728  (extracellular)
   Genes: AMT

764. prot_P48729_exchange
   → prot_P48729  (extracellular)
   Genes: CSNK1A1

765. prot_P48730_exchange
   → prot_P48730  (extracellular)
   Genes: CSNK1D

766. prot_P48735_exchange
   → prot_P48735  (extracellular)
   Genes: IDH2

767. prot_P49005_exchange
   → prot_P49005  (extracellular)
   Genes: POLD2

768. prot_P49137_exchange
   → prot_P49137  (extracellular)
   Genes: MAPKAPK2

769. prot_P49189_exchange
   → prot_P49189  (extracellular)
   Genes: ALDH9A1

770. prot_P49247_exchange
   → prot_P49247  (extracellular)
   Genes: RPIA

771. prot_P49327_exchange
   → prot_P49327  (extracellular)
   Genes: FASN

772. prot_P49336_exchange
   → prot_P49336  (extracellular)
   Genes: CDK8

773. prot_P49354_exchange
   → prot_P49354  (extracellular)
   Genes: FNTA

774. prot_P49356_exchange
   → prot_P49356  (extracellular)
   Genes: FNTB

775. prot_P49366_exchange
   → prot_P49366  (extracellular)
   Genes: DHPS

776. prot_P49411_exchange
   → prot_P49411  (extracellular)
   Genes: TUFM

777. prot_P49419_exchange
   → prot_P49419  (extracellular)
   Genes: ALDH7A1

778. prot_P49441_exchange
   → prot_P49441  (extracellular)
   Genes: INPP1

779. prot_P49448_exchange
   → prot_P49448  (extracellular)
   Genes: GLUD2

780. prot_P49585_exchange
   → prot_P49585  (extracellular)
   Genes: PCYT1A

781. prot_P49588_exchange
   → prot_P49588  (extracellular)
   Genes: AARS1

782. prot_P49589_exchange
   → prot_P49589  (extracellular)
   Genes: CARS1

783. prot_P49591_exchange
   → prot_P49591  (extracellular)
   Genes: SARS1

784. prot_P49593_exchange
   → prot_P49593  (extracellular)
   Genes: PPM1F

785. prot_P49619_exchange
   → prot_P49619  (extracellular)
   Genes: DGKG

786. prot_P49641_exchange
   → prot_P49641  (extracellular)
   Genes: MAN2A2

787. prot_P49674_exchange
   → prot_P49674  (extracellular)
   Genes: CSNK1E

788. prot_P49748_exchange
   → prot_P49748  (extracellular)
   Genes: ACADVL

789. prot_P49753_exchange
   → prot_P49753  (extracellular)
   Genes: ACOT2

790. prot_P49759_exchange
   → prot_P49759  (extracellular)
   Genes: CLK1

791. prot_P49760_exchange
   → prot_P49760  (extracellular)
   Genes: CLK2

792. prot_P49761_exchange
   → prot_P49761  (extracellular)
   Genes: CLK3

793. prot_P49790_exchange
   → prot_P49790  (extracellular)
   Genes: NUP153

794. prot_P49792_exchange
   → prot_P49792  (extracellular)
   Genes: RANBP2

795. prot_P49821_exchange
   → prot_P49821  (extracellular)
   Genes: NDUFV1

796. prot_P49842_exchange
   → prot_P49842  (extracellular)
   Genes: WHR1

797. prot_P49902_exchange
   → prot_P49902  (extracellular)
   Genes: NT5C2

798. prot_P49914_exchange
   → prot_P49914  (extracellular)
   Genes: MTHFS

799. prot_P49915_exchange
   → prot_P49915  (extracellular)
   Genes: GMPS

800. prot_P49961_exchange
   → prot_P49961  (extracellular)
   Genes: ENTPD1

801. prot_P50135_exchange
   → prot_P50135  (extracellular)
   Genes: HNMT

802. prot_P50213_exchange
   → prot_P50213  (extracellular)
   Genes: IDH3A

803. prot_P50225_exchange
   → prot_P50225  (extracellular)
   Genes: SULT1A1

804. prot_P50336_exchange
   → prot_P50336  (extracellular)
   Genes: PPOX

805. prot_P50416_exchange
   → prot_P50416  (extracellular)
   Genes: CPT1A

806. prot_P50570_exchange
   → prot_P50570  (extracellular)
   Genes: DNM2

807. prot_P50613_exchange
   → prot_P50613  (extracellular)
   Genes: CDK7

808. prot_P50747_exchange
   → prot_P50747  (extracellular)
   Genes: HLCS

809. prot_P50750_exchange
   → prot_P50750  (extracellular)
   Genes: CDK9

810. prot_P50897_exchange
   → prot_P50897  (extracellular)
   Genes: PPT1

811. prot_P51003_exchange
   → prot_P51003  (extracellular)
   Genes: PAPOLA

812. prot_P51178_exchange
   → prot_P51178  (extracellular)
   Genes: PLCD1

813. prot_P51451_exchange
   → prot_P51451  (extracellular)
   Genes: BLK

814. prot_P51452_exchange
   → prot_P51452  (extracellular)
   Genes: DUSP3

815. prot_P51553_exchange
   → prot_P51553  (extracellular)
   Genes: IDH3G

816. prot_P51570_exchange
   → prot_P51570  (extracellular)
   Genes: GALK1

817. prot_P51589_exchange
   → prot_P51589  (extracellular)
   Genes: CYP2J2

818. prot_P51617_exchange
   → prot_P51617  (extracellular)
   Genes: IRAK1

819. prot_P51648_exchange
   → prot_P51648  (extracellular)
   Genes: ALDH3A2